AGORA2 Lactobacillus plantarum 16: Vitamin B12 metabolism
Organism: Lactobacillus plantarum 16
11 reactions and 2 genes.
Reactions are grouped by the subsystem they have in other AGORA2 strains.

- adenosyl-cobyric acid + 1-Aminopropan-2-ol <-> Adenosyl cobinamide + H2O in the cytoplasm. adenosylcobinamide amidohydrolase (EC 3.5.1.90), encoded by WP_015825020.1. MetaNetX MNXR81558.
- Adenosyl cobinamide + ATP -> Adenosyl cobinamide phosphate + ADP + H+ in the cytoplasm. Adenosyl cobinamide kinase (EC 2.7.1.156), no gene assigned. MetaNetX MNXR81559.
- Adenosyl cobinamide phosphate + GTP + H+ -> Adenosine-GDP-cobinamide + Diphosphate in the cytoplasm. Adenosyl cobinamide phosphate guanyltransferase (EC 2.7.1.156), no gene assigned. MetaNetX MNXR356.
- Adenosine-GDP-cobinamide + N1-(alpha-D-ribosyl)-5,6-dimethylbenzimidazole -> Adenosylcobalamin + GMP + H+ in the cytoplasm. Adenosylcobalamin 5-phosphate synthase (EC 3.1.3.73), no gene assigned. MetaNetX MNXR81563.
- ATP + Cobinamide + H+ <-> Adenosyl cobinamide + triphosphate(5-) in the cytoplasm. Cobinamide adenyltransferase (EC 2.5.1.17), no gene assigned. MetaNetX MNXR81868.
- 2 S-Adenosyl-L-methionine + Coproporphyrinogen III -> 2 CO2 + 2 5-Deoxyadenosine + 2 L-methionine + Protoporphyrinogen IX in the cytoplasm. Oxygen Independent coproporphyrinogen-III oxidase (EC 1.3.99.22), no gene assigned. MetaNetX MNXR1273.
- 3 Fumarate + Protoporphyrinogen IX -> Protoporphyrin + 3 Succinate in the cytoplasm. protoporphyrinogen oxidase (anaerobic) (EC 1.3.3.4), no gene assigned. MetaNetX MNXR69778.
- N1-(5-Phospho-alpha-D-ribosyl)-5,6-dimethylbenzimidazole + H2O -> phosphate + N1-(alpha-D-ribosyl)-5,6-dimethylbenzimidazole in the cytoplasm. alpha-ribazole 5-phosphate phosphatase (EC 3.1.3.-), encoded by WP_003645735.1. MetaNetX MNXR4671.
- 2 S-Adenosyl-L-methionine + Uroporphyrinogen III -> 2 S-Adenosyl-L-homocysteine + dihydrosirohydrochlorin + H+ in the cytoplasm. uroporphyrinogen methyltransferase (EC 2.1.1.107), no gene assigned. MetaNetX MNXR5286.
- dihydrosirohydrochlorin + NAD+ -> H+ + NADH + sirohydrochlorin in the cytoplasm. sirohydrochlorin dehydrogenase (NAD) (EC 1.3.1.76, 2.1.1.107), no gene assigned. MetaNetX MNXR69898.
- Fe2+ + sirohydrochlorin -> 3 H+ + Siroheme in the cytoplasm. sirohydrochlorin ferrochelatase (EC 2.1.1.107, 1.3.1.76, 4.99.1.4), no gene assigned. MetaNetX MNXR69900.